Path2Models BMID000000140607: Sulfur metabolism
Organism: Methanococcus vannielii (strain SB / ATCC 35089 / DSM 1224)
3 reactions and 5 genes.
The model assigns no subsystems; reactions are grouped by the KEGG pathway of their KEGG reaction, so a group may be only a fragment of its pathway. Arrows are two-way because the pipeline did not curate directions.

reaction | equation | compartment | EC | gene rule | PMID
O3-acetyl-L-serine:hydrogen-sulfide 2-amino-2-carboxyethyltransferase | acetate + L-cysteine zwitterion <=> O-acetyl-L-serine zwitterion + hydrogen sulfide | intracellular | 2.5.1.47, 2.5.1.49, 2.5.1.65, 4.2.99.8 | cysK [Mevan_0178] or MetaCyc_GI04_181_MONOMER | -
acetyl-CoA:L-serine O-acetyltransferase | CoA + O-acetyl-L-serine zwitterion <=> acetyl-CoA(4-) + L-serine | intracellular | 2.3.1.30 | cysE [Mevan_0177] or MetaCyc_GI04_180_MONOMER | -
adenosine 3',5'-bisphosphate,sulfite:oxidized-thioredoxin oxidoreductase (3'-phosphoadenosine-5'-phosphosulfate -forming) | H(+) + thioredoxin disulfide + adenosine 3',5'-bisphosphate + HSO(3)(-) <=> thioredoxin + 3'-phosphoadenosine-5'-phosphosulfate | intracellular | 1.8.4.8 | MEVAN_RS01270 [Mevan_0248] | -

Genes: cysK, MetaCyc_GI04_181_MONOMER, cysE, MetaCyc_GI04_180_MONOMER, MEVAN_RS01270